Porphyrin and chlorophyll metabolism in Prevotella melaninogenica ATCC 25845
Subsystem of 553174.6 (emmamglass/Bacterial_Pathogens_GENRE_Database), a genome-scale metabolic model of Prevotella melaninogenica ATCC 25845. It holds 16 reactions and 20 genes.
The model file names no subsystems; reactions are grouped by the subsystem or pathway that their identifiers have in BiGG, VMH, KEGG or MetaCyc, so a group may be only a fragment of its pathway.
Identifiers like pth:PTH_0951 are KEGG genes, often of other species, which seem to stand in for this genome's matching genes.

1. S-Adenosyl-L-Methionine:Cobalt-Precorrin-5B (C1)-Methyltransferase (rxn07587_c), EC 2.1.1.195
   S-Adenosyl-L-methionine + Cobalt-precorrin 5B ⇌ S-Adenosyl-homocysteine + Cobalt-precorrin 6 + H+  (cytosol)
   Genes: pth:PTH_0951 or fpr:FP2_02770

2. S-Adenosyl-L-methionine:precorrin-3B C17-methyltransferase (rxn03513_c), EC 2.1.1.131
   Precorrin 3B + S-Adenosyl-L-methionine ⇌ Precorrin 4 + S-Adenosyl-homocysteine + 2 H+  (cytosol)
   Genes: ful:C4N20_15045

3. precorrin-3B C17-methyltransferase (rxn04047_c), EC 2.1.1.131
   Cobalt-precorrin 3 + S-Adenosyl-L-methionine ⇌ Cobalt-precorrin 4 + S-Adenosyl-homocysteine + H+  (cytosol)
   Genes: ful:C4N20_15045

4. Coproporphyrinogen-Iii:S-Adenosyl-L-Methionine Oxidoreductase(Decarboxylating) (rxn32318_c), EC 1.3.98.3, 1.3.99.22
   CoproporphyrinogenIII + 2 S-Adenosyl-L-methionine ⇌ 2 CO2 + 2 L-Methionine + ProtoporphyrinogenIX + 2 5'-Deoxyadenosine  (cytosol)
   Genes: pmz:HMPREF0659_A5198 or csr:Cspa_c34350 or dys:G7050_03970

5. Protoporphyrinogen Oxidase (Ppox) (rxn31241_c), EC 1.3.3.4
   3 O2 + 2 ProtoporphyrinogenIX ⇌ 6 H2O + 2 Protoporphyrin  (cytosol)
   Genes: pmz:HMPREF0659_A5199

6. Magnesium-protoporphyrin IX chelatase (rxn38539_c), EC 6.6.1.1
   Mg + Protoporphyrin + H2O + ATP ⇌ Mg-protoporphyrin IX + ADP + Phosphate + 3 H+  (cytosol)
   Genes: puf:UFO1_1909 or mka:MK0192 or paut:Pdca_14000

7. rxn11593 (rxn11593_c)
   CoproporphyrinogenIII + 3 A ⇌ Coproporphyrin III + 3 AH2  (cytosol)
   Genes: pmz:HMPREF0659_A5199

8. rxn11667 (rxn11667_c)
   13(1)-Oxo-Mg-protoporphyrin IX 13-monomethyl ester + A ⇌ Divinylprotochlorophyllide + AH2  (cytosol)
   Genes: ssia:A7J05_34650 or pyn:PNA2_1692 or kos:KORDIASMS9_01673 or csu:CSUB_C1111 or lacy:A4V08_23375

9. rxn11666 (rxn11666_c)
   13(1)-Hydroxy-Mg-protoporphyrin IX 13-monomethyl ester + A ⇌ 13(1)-Oxo-Mg-protoporphyrin IX 13-monomethyl ester + AH2  (cytosol)
   Genes: ssia:A7J05_34650 or pyn:PNA2_1692 or kos:KORDIASMS9_01673 or csu:CSUB_C1111 or lacy:A4V08_23375

10. rxn11665 (rxn11665_c)
   Mg-Protoporphyrin IX 13-monomethyl ester + H2O + A ⇌ 13(1)-Hydroxy-Mg-protoporphyrin IX 13-monomethyl ester + AH2  (cytosol)
   Genes: ssia:A7J05_34650 or pyn:PNA2_1692 or kos:KORDIASMS9_01673 or csu:CSUB_C1111 or lacy:A4V08_23375

11. Hydroxymethylbilane hydro-lyase(cyclizing) (rxn31104_c), EC 4.2.1.75
   Hydroxymethylbilane ⇌ UroporphyrinogenIII + H2O  (cytosol)
   Genes: pmz:HMPREF0659_A6329 or ial:IALB_0540

12. ATP:cobinamide Cobeta-adenosyltransferase (rxn05029_c), EC 2.5.1.17
   Cobinamide + ATP ⇌ Adenosyl cobinamide + Triphosphate  (cytosol)
   Genes: pmz:HMPREF0659_A5264

13. ATP:cob(I)yrinic acid-a,c-diamide Cobeta-adenosyltransferase (rxn03535_c), EC 2.5.1.17
   Cob(I)yrinate diamide + ATP ⇌ Adenosyl cobyrinate diamide + Triphosphate  (cytosol)
   Genes: pmz:HMPREF0659_A5264

14. Atp:Cob(I)Alamin Co-Beta-Adenosyltransferase (rxn08194_c), EC 2.5.1.17
   Cbl + ATP ⇌ Calomide + Triphosphate  (cytosol)
   Genes: pmz:HMPREF0659_A5264

15. Glutamate--Trna Ligase (rxn32256_c), EC 6.1.1.17, 6.1.1.24
   tRNA-Glu + ATP + L-Glutamate ⇌ L-Glutamyl-tRNA-Glu + PPi + AMP + H+  (cytosol)
   Genes: pmz:HMPREF0659_A5276

16. Ferroxidase, Iron Ii:Oxygen Oxidoreductase (rxn31826_c), EC 1.16.3.1
   4 Fe2+ + O2 + 4 H+ ⇌ 4 fe3 + 2 H2O  (cytosol)
   Genes: pbor:BSF38_03864

Genes: pth:PTH_0951, fpr:FP2_02770, pmz:HMPREF0659_A5198, csr:Cspa_c34350, dys:G7050_03970, puf:UFO1_1909, mka:MK0192, paut:Pdca_14000, pmz:HMPREF0659_A5199, ssia:A7J05_34650, pyn:PNA2_1692, kos:KORDIASMS9_01673, csu:CSUB_C1111, lacy:A4V08_23375, pmz:HMPREF0659_A6329, ial:IALB_0540, ful:C4N20_15045, pmz:HMPREF0659_A5264, pmz:HMPREF0659_A5276, pbor:BSF38_03864